Glutathione metabolism in Microbacterium oleivorans NBRC 103075
Subsystem of AGORA 1.03 Microbacterium oleivorans NBRC 103075, a genome-scale metabolic model of Microbacterium oleivorans NBRC 103075. It holds 4 reactions and 6 genes.

- L-3-Cyanoalanine + L-glutamate(1-) + H+ <-> gamma-Glutamyl-beta-cyanoalanine + H2O in the cytosol. (5-Glutamyl)-peptide:amino-acid 5-glutamyltransferase, encoded by g.241914.CDS.2241.
- L-3-Cyanoalanine + L-glutamate(1-) + 2 H+ -> gamma-Glutamyl-3-aminopropiononitrile + CO2 + H2O in the cytosol. (5-Glutamyl)-peptide:amino-acid 5-glutamyltransferase, encoded by g.241914.CDS.2241.
- L-cysteinylglycine + H2O -> L-cysteine + Glycine in the cytosol. Alanyl Aminopeptidase (Cys-Gly) (EC 3.4.11.1, 3.4.11.2, 3.4.11.23), encoded by (g.241914.CDS.884 or g.241914.CDS.1124) or g.241914.CDS.856 or (g.241914.CDS.33 or g.241914.CDS.412).
- L-cysteinylglycine + L-glutamate(1-) -> Reduced glutathione + H2O in the cytosol. Gamma-glutamyltransferase, encoded by g.241914.CDS.2241.